One subsystem of 1262869.0 (lanl/friendlyNets), a genome-scale metabolic model of Dialister sp. CAG:357: 9 reactions and 3 genes.
The model file names no subsystems; reactions are grouped by the subsystem or pathway that their identifiers have in BiGG, VMH, KEGG or MetaCyc, so a group may be only a fragment of its pathway.

1. Octanoyl-CoA:oxygen 2-oxidoreductase, EC 1.3.3.6, 1.3.99.-, 1.3.99.13
   FAD + Octanoyl-CoA + H+ <=> FADH2 + (2E)-Octenoyl-CoA  (cytosol)
   Genes: CDD81050.1

2. (S)-3-Hydroxybutanoyl-CoA:NAD+ oxidoreductase, EC 1.1.1.211, 1.1.1.35
   (S)-3-Hydroxybutyryl-CoA + NAD <=> Acetoacetyl-CoA + NADH + H+  (cytosol)
   Genes: CDD81083.1

3. Acetyl-CoA:acetyl-CoA C-acetyltransferase, EC 2.3.1.9
   2 Acetyl-CoA <=> CoA + Acetoacetyl-CoA  (cytosol)
   Genes: CDD79712.1 or CDD79712.1

4. Lauroyl-CoA:(acceptor) 2,3-oxidoreductase, EC 1.3.3.6, 1.3.99.-, 1.3.99.13
   Lauroyl-CoA + FAD + H+ <=> (2E)-Dodecenoyl-CoA + FADH2  (cytosol)
   Genes: CDD81050.1

5. Decanoyl-CoA:(acceptor) 2,3-oxidoreductase, EC 1.3.3.6, 1.3.99.-, 1.3.99.13
   Decanoyl-CoA + FAD + H+ <=> FADH2 + (2E)-Decenoyl-CoA  (cytosol)
   Genes: CDD81050.1

6. Palmitoyl-CoA:oxygen 2-oxidoreductase, EC 1.3.3.6, 1.3.8.9, 1.3.99.-
   FAD + H+ + Palmitoyl-CoA <=> FADH2 + (2E)-Hexadecenoyl-CoA  (cytosol)
   Genes: CDD81050.1

7. Hexanoyl-CoA:(acceptor) 2,3-oxidoreductase, EC 1.3.3.6, 1.3.8.1, 1.3.99.-
   FAD + H+ + Hexanoyl-CoA <=> (2E)-Hexenoyl-CoA + FADH2  (cytosol)
   Genes: CDD81050.1

8. (S)-3-Hydroxybutanoyl-CoA hydro-lyase, EC 4.2.1.-, 4.2.1.17, 4.2.1.55
   (S)-3-Hydroxybutyryl-CoA <=> H2O + Crotonyl-CoA  (cytosol)
   Genes: CDD81083.1

9. Butanoyl-CoA:oxygen 2-oxidoreductase, EC 1.3.3.6, 1.3.8.1, 1.3.99.-
   Crotonyl-CoA + FADH2 => Butyryl-CoA + FAD + H+  (cytosol)
   Genes: CDD81050.1

Subsystem: Fatty Acid Degradation